Fructose and mannose metabolism in an organism or community that the file does not name
Subsystem of GCF_019125695.1 (pascalaldo/bigg_models_data), a genome-scale metabolic model of an organism or community that the file does not name. It holds 8 reactions and 13 genes.
The model file names no subsystems; reactions are grouped by the subsystem or pathway that their identifiers have in BiGG, VMH, KEGG or MetaCyc, so a group may be only a fragment of its pathway.

reaction | equation | compartment | EC | gene rule | PMID
A6PAG | ATP + D-Galactose => ADP + D-Galactose 6-phosphate + H+ | cytosol | - | CLOINNGCF_019125695_19770 | -
A6PAG2 | ATP + Beta D-Galactose => ADP + D-Galactose 6-phosphate + H+ | cytosol | - | CLOINNGCF_019125695_19770 | -
ABFPT2 | ATP + Beta-D-fructose => ADP + D-Fructose 6-phosphate + H+ | cytosol | - | - | -
CD6P | CTP + D-Fructose 6-phosphate => CDP + D-Fructose 1,6-bisphosphate + H+ | cytosol | - | CLOINNGCF_019125695_12480 | -
ID6P | D-Fructose 6-phosphate + ITP => D-Fructose 1,6-bisphosphate + H+ + IDP | cytosol | - | CLOINNGCF_019125695_12480 | -
r0191: UTP:D-fructose-6-phosphate 1-phosphotransferase EC:2.7.1.11 | D-Fructose 6-phosphate + UTP => D-Fructose 1,6-bisphosphate + H+ + UDP | cytosol | - | CLOINNGCF_019125695_12480 | -
FBA2: D Fructose 1 phosphate D glyceraldehyde 3 phosphate lyase | D-Fructose 1-phosphate <=> Dihydroxyacetone phosphate + D-Glyceraldehyde | cytosol | 4.1.2.13 | CLOINNGCF_019125695_01060 or CLOINNGCF_019125695_05045 or CLOINNGCF_019125695_05100 or CLOINNGCF_019125695_07765 or CLOINNGCF_019125695_13480 or CLOINNGCF_019125695_13965 or CLOINNGCF_019125695_14575 | -
SBTD_D2: D sorbitol dehydrogenase  D fructose producing | NAD+ + D-Sorbitol => D-Fructose + H+ + NADH | cytosol | 1.1.1.14, 1.1.1.15 | CLOINNGCF_019125695_13205 or CLOINNGCF_019125695_13450 or CLOINNGCF_019125695_13485 or CLOINNGCF_019125695_14370 | -